Citric acid cycle in Latilactobacillus curvatus
Subsystem of Latilactobacillus_curvatus_ELA204100_testmultiplegenomes (TheMEMOLab/SalmonMicrobialGenomeAtlas_SMGA), a genome-scale metabolic model of Latilactobacillus curvatus. It holds 4 reactions and 4 genes.

1. Citrate Lyase (CITL), EC 4.1.3.6
   Citrate → Acetate + Oxaloacetate  (cytosol)
   Genes: Latilactobacillus_curvatus_ELA204100__testmultiplegenomes.RAST.CDS.863 or Latilactobacillus_curvatus_ELA204100__testmultiplegenomes.RAST.CDS.864 or Latilactobacillus_curvatus_ELA204100__testmultiplegenomes.RAST.CDS.862

2. fumarate reductase (FRD3), EC 1.3.99.1
   2-Demethylmenaquinol 8 + Fumarate → 2-Demethylmenaquinone 8 + Succinate  (cytosol)

3. fumarate reductase (FRD7)
   Fumarate + Ubiquinol-8 → Ubiquinone-8 + Succinate  (cytosol)

4. malic enzyme (NAD) (ME1), EC 1.1.1.38, 1.1.1.39
   L-malate + NAD+ → CO2 + NADH + Pyruvate  (cytosol)
   Genes: Latilactobacillus_curvatus_ELA204100__testmultiplegenomes.RAST.CDS.1087

Genes: Latilactobacillus_curvatus_ELA204100__testmultiplegenomes.RAST.CDS.863, Latilactobacillus_curvatus_ELA204100__testmultiplegenomes.RAST.CDS.864, Latilactobacillus_curvatus_ELA204100__testmultiplegenomes.RAST.CDS.862, Latilactobacillus_curvatus_ELA204100__testmultiplegenomes.RAST.CDS.1087